Pyruvate metabolism in Enterococcus faecium 9730219 1
Subsystem of AGORA2 Enterococcus faecium 9730219 1, a genome-scale metabolic model of Enterococcus faecium 9730219 1, version 2.01. It holds 18 reactions and 19 genes.

1. acetaldehyde dehydrogenase (acetylating), EC 1.2.1.10
   Acetaldehyde + Coenzyme A + Nicotinamide adenine dinucleotide <-> Acetyl-CoA + proton + Nicotinamide adenine dinucleotide - reduced  (cytosol)
   Genes: SG7_RS04200
   MetaNetX MNXR353

2. Acetyl-CoA:carbon-dioxide ligase (ADP-forming), EC 6.4.1.2
   Acetyl-CoA + Carboxybiotin-carboxyl-carrier protein -> Holocarboxylase (biotin covalent bound to Lys residue of apoC) + Malonyl-CoA  (cytosol)
   Genes: SG7_RS11825 and SG7_RS11820
   MetaNetX MNXR48676

3. Pyruvate-flavodoxin oxidoreductase (EC 1.2.7.-), EC 1.2.7.1
   Acetyl-CoA + Carbon dioxide + Reduced ferredoxin <-> Coenzyme A + Oxidized ferredoxin + proton + Pyruvate  (cytosol)
   Genes: SG7_RS05810
   MetaNetX MNXR84837

4. D-Lactate Dehydrogenase, EC 1.1.1.28
   D-lactate + Nicotinamide adenine dinucleotide <-> proton + Nicotinamide adenine dinucleotide - reduced + Pyruvate  (cytosol)
   Genes: SG7_RS11045 or SG7_RS07945
   Rhea 16372; KEGG R00704; MetaNetX MNXR101037

5. pyruvate formate lyase, EC 2.3.1.54
   Coenzyme A + Pyruvate -> Acetyl-CoA + Formate  (cytosol)
   Genes: SG7_RS08095 or SG7_RS08090
   MetaNetX MNXR4175

6. phosphotransacetylase, EC 2.3.1.8
   Acetyl-CoA + hydrogenphosphate <-> Acetyl phosphate + Coenzyme A  (cytosol)
   Genes: SG7_RS09830
   MetaNetX MNXR4502

7. acetate kinase, EC 2.7.2.1
   Acetate + ATP <-> Acetyl phosphate + ADP  (cytosol)
   Genes: SG7_RS15290
   MetaNetX MNXR390

8. pyruvate oxidase, EC 1.2.3.3
   proton + O2 + hydrogenphosphate + Pyruvate -> Acetyl phosphate + Carbon dioxide + Hydrogen peroxide  (cytosol)
   Genes: SG7_RS03380
   MetaNetX MNXR4372

9. alcohol dehydrogenase (glycerol), EC 1.1.1.1
   D-Glyceraldehyde + proton + Nicotinamide adenine dinucleotide - reduced <-> Glycerol + Nicotinamide adenine dinucleotide  (cytosol)
   Genes: SG7_RS04200
   MetaNetX MNXR68334

10. Dihydroxyacetone phosphotransferase, EC 2.7.1.121
   glycerone + Phosphoenolpyruvate -> Dihydroxyacetone phosphate + Pyruvate  (cytosol)
   Genes: SG7_RS04945 or SG7_RS04945 or SG7_RS04955 or SG7_RS04950
   MetaNetX MNXR1539

11. Methylglyoxal Synthase, EC 4.2.3.3
   Dihydroxyacetone phosphate -> methylglyoxal + hydrogenphosphate  (cytosol)
   Genes: SG7_RS14315
   Rhea 17940; KEGG R01016; MetaNetX MNXR101551

12. Lactoylglutathione Lyase, EC 4.4.1.5
   Reduced glutathione + methylglyoxal -> (R)-S-lactoylglutathionate(1-)  (cytosol)
   Genes: SG7_RS09440
   Rhea 19072; KEGG R02530; MetaNetX MNXR100355

13. Hydroxyacylglutathione Hydrolase, EC 3.1.2.6
   Water + (R)-S-lactoylglutathionate(1-) -> Reduced glutathione + proton + D-lactate  (cytosol)
   Genes: SG7_RS07585
   Rhea 25248; KEGG R01736; MetaNetX MNXR100353

14. D-Lactate dehydrogenase irreversible, EC 1.1.2.4, 1.1.2.5
   2 Ferricytochrome c + D-lactate -> 2 Ferrocytochrome C + 2 proton + Pyruvate  (cytosol)
   Genes: SG7_RS11045 or SG7_RS07945
   MetaNetX MNXR68632

15. D-lactate dehydrogenase, EC 1.1.2.4
   D-lactate + Ubiquinone-8 -> Pyruvate + Ubiquinol-8  (cytosol)
   Genes: SG7_RS07945 or SG7_RS11045
   MetaNetX MNXR69308

16. L-Lactate dehydrogenase, irreversible
   2 Ferricytochrome c + L-lactate -> 2 Ferrocytochrome C + 2 proton + Pyruvate  (cytosol)
   Genes: SG7_RS13365 or SG7_RS07000

17. L-Lactate dehydrogenase (ubiquinone), EC 1.1.2.3
   L-lactate + Ubiquinone-8 -> Pyruvate + Ubiquinol-8  (cytosol)
   Genes: SG7_RS07000 or SG7_RS13365
   MetaNetX MNXR55668

18. L-Lactate dehydrogenase (menaquinone), EC 1.1.2.3
   L-lactate + Menaquinone 8 -> Menaquinol 8 + Pyruvate  (cytosol)
   Genes: SG7_RS07000 or SG7_RS13365
   MetaNetX MNXR69304

Genes: SG7_RS04200, SG7_RS11825, SG7_RS11820, SG7_RS15290, SG7_RS04945, SG7_RS04955, SG7_RS04950, SG7_RS11045, SG7_RS07945, SG7_RS07585, SG7_RS09440, SG7_RS13365, SG7_RS07000, SG7_RS14315, SG7_RS08095, SG7_RS08090, SG7_RS05810, SG7_RS09830, SG7_RS03380